One subsystem of Annotated_Hydrocow_Kbase (AzizBenA/iABA974_SoF1_GEM), a genome-scale metabolic model of an organism or community that the file does not name: 58 reactions and 165 genes.
The model file names no subsystems; reactions are grouped by the subsystem or pathway that their identifiers have in BiGG, VMH, KEGG or MetaCyc, so a group may be only a fragment of its pathway.

- H+ [extracellular space] + Fumarate [extracellular space] <=> H+ [cytosol] + Fumarate [cytosol]. Transport of dicarboxylates, extracellular (EC 2.A.56.-.-), encoded by Annotated_genome.CDS.1660 and Annotated_genome.CDS.4119 and Annotated_genome.CDS.3666 and Annotated_genome.CDS.4126.
- H+ [extracellular space] + 4-Hydroxybenzoate [extracellular space] <=> H+ [cytosol] + 4-Hydroxybenzoate [cytosol]. 4-Hydroxybenzoate transport via proton symport, encoded by Annotated_genome.CDS.957.
- H2O [cytosol] + ATP [cytosol] + Pb [cytosol] => ADP [cytosol] + Phosphate [cytosol] + H+ [cytosol] + Pb [extracellular space]. Lead (Pb+2) ABC transporter, encoded by Annotated_genome.CDS.2083 and Annotated_genome.CDS.172 and Annotated_genome.CDS.2098 and Annotated_genome.CDS.1348.
- H2O [cytosol] + ATP [cytosol] + Cd2+ [cytosol] => ADP [cytosol] + Phosphate [cytosol] + H+ [cytosol] + Cd2+ [extracellular space]. Cadmium-translocating P-type ATPase (EC 3.6.3.46, 3.6.3.3), encoded by Annotated_genome.CDS.2083 and Annotated_genome.CDS.172 and Annotated_genome.CDS.2098 and Annotated_genome.CDS.1348.
- H+ [extracellular space] + K+ [extracellular space] + Cd2+ [cytosol] <=> H+ [cytosol] + K+ [cytosol] + Cd2+ [extracellular space]. cadminum transport out via antiport, encoded by Annotated_genome.CDS.2233 and Annotated_genome.CDS.1389 and Annotated_genome.CDS.1037.
- H+ [extracellular space] + Inosine [extracellular space] <=> H+ [cytosol] + Inosine [cytosol]. INSt2r, encoded by Annotated_genome.CDS.3292.
- H2O [cytosol] + ATP [cytosol] + Urea [extracellular space] => ADP [cytosol] + Phosphate [cytosol] + H+ [cytosol] + Urea [cytosol]. Urea-ABC transport, encoded by Annotated_genome.CDS.3512 and Annotated_genome.CDS.3511 and Annotated_genome.CDS.3514 and Annotated_genome.CDS.3513 and Annotated_genome.CDS.3515.
- H2O [cytosol] + ATP [cytosol] + Cu2+ [extracellular space] => ADP [cytosol] + Phosphate [cytosol] + Cu2+ [cytosol] + H+ [cytosol]. Copper transport via ABC system, encoded by Annotated_genome.CDS.4343 and Annotated_genome.CDS.1348 and Annotated_genome.CDS.2083 and Annotated_genome.CDS.172 and Annotated_genome.CDS.2098.
- H2O [cytosol] + ATP [cytosol] + L-Leucine [extracellular space] => ADP [cytosol] + Phosphate [cytosol] + H+ [cytosol] + L-Leucine [cytosol]. nonpolar-amino-acid-transporting ATPase (EC 3.6.3.22), encoded by Annotated_genome.CDS.2268 and Annotated_genome.CDS.1208 and Annotated_genome.CDS.4061 and Annotated_genome.CDS.3468 and Annotated_genome.CDS.4091 and Annotated_genome.CDS.1805 and Annotated_genome.CDS.4269 and Annotated_genome.CDS.4060 and Annotated_genome.CDS.4558 and Annotated_genome.CDS.3602 and Annotated_genome.CDS.2284 and Annotated_genome.CDS.2801 and Annotated_genome.CDS.4088 and Annotated_genome.CDS.4556 and Annotated_genome.CDS.4272 and Annotated_genome.CDS.446 and Annotated_genome.CDS.3589 and Annotated_genome.CDS.1211 and Annotated_genome.CDS.3678 and Annotated_genome.CDS.4087 and Annotated_genome.CDS.2153 and Annotated_genome.CDS.3318 and Annotated_genome.CDS.3319 and Annotated_genome.CDS.436 and Annotated_genome.CDS.1210 and Annotated_genome.CDS.2518 and Annotated_genome.CDS.2285 and Annotated_genome.CDS.1804 and Annotated_genome.CDS.1802 and Annotated_genome.CDS.2519 and Annotated_genome.CDS.3688 and Annotated_genome.CDS.3679 and Annotated_genome.CDS.3591 and Annotated_genome.CDS.1209 and Annotated_genome.CDS.1592 and Annotated_genome.CDS.2150 and Annotated_genome.CDS.3603 and Annotated_genome.CDS.2278 and Annotated_genome.CDS.3317 and Annotated_genome.CDS.2149 and Annotated_genome.CDS.4089 and Annotated_genome.CDS.3467 and Annotated_genome.CDS.435 and Annotated_genome.CDS.2280 and Annotated_genome.CDS.3316 and Annotated_genome.CDS.1591 and Annotated_genome.CDS.2279 and Annotated_genome.CDS.4555 and Annotated_genome.CDS.3592 and Annotated_genome.CDS.441 and Annotated_genome.CDS.4271 and Annotated_genome.CDS.1803 and Annotated_genome.CDS.2151 and Annotated_genome.CDS.3689 and Annotated_genome.CDS.3590 and Annotated_genome.CDS.4063.
- H2O [cytosol] + ATP [cytosol] + Cys-Gly [extracellular space] => ADP [cytosol] + Phosphate [cytosol] + H+ [cytosol] + Cys-Gly [cytosol]. oligopeptide-transporting ATPase (EC 3.6.3.23), encoded by Annotated_genome.CDS.3340.
- (R)-3-Hydroxybutanoate [extracellular space] <=> (R)-3-Hydroxybutanoate [cytosol]. transport of (r)-3-hydroxybutanoate [extraorganism-cytosol](passive), encoded by Annotated_genome.CDS.2641.
- H2O [cytosol] + ATP [cytosol] + Ni2+ [extracellular space] => ADP [cytosol] + Phosphate [cytosol] + H+ [cytosol] + Ni2+ [cytosol]. nickel transport via ABC system (EC 3.6.3.24), encoded by Annotated_genome.CDS.3573 and Annotated_genome.CDS.2173 and Annotated_genome.CDS.2171 and Annotated_genome.CDS.3572 and Annotated_genome.CDS.3574 and Annotated_genome.CDS.2174 and Annotated_genome.CDS.2172.
- H2O [cytosol] + ATP [cytosol] + hexanesulfonate [extracellular space] => ADP [cytosol] + Phosphate [cytosol] + H+ [cytosol] + hexanesulfonate [cytosol]. hexanesulfonate transport via ABC system, encoded by Annotated_genome.CDS.4071 and Annotated_genome.CDS.633.
- H2O [cytosol] + ATP [cytosol] + Phosphate [extracellular space] => ADP [cytosol] + 2 Phosphate [cytosol] + H+ [cytosol]. phosphate-transporting ATPase (EC 3.6.3.27, 7.3.2.1), encoded by (Annotated_genome.CDS.1064 and Annotated_genome.CDS.1061 and Annotated_genome.CDS.1062 and Annotated_genome.CDS.1063 and Annotated_genome.CDS.3377) or Annotated_genome.CDS.2545.
- H+ [extracellular space] + Palmitate [extracellular space] <=> H+ [cytosol] + Palmitate [cytosol]. Hexadecanoate transport via proton symport, encoded by Annotated_genome.CDS.3489.
- H2O [cytosol] + ATP [cytosol] + Putrescine [extracellular space] => ADP [cytosol] + Phosphate [cytosol] + H+ [cytosol] + Putrescine [cytosol]. putrescine transport via ABC system (EC 3.6.3.31), encoded by Annotated_genome.CDS.1505 and Annotated_genome.CDS.2117 and Annotated_genome.CDS.1504 and Annotated_genome.CDS.1506 and Annotated_genome.CDS.540 and Annotated_genome.CDS.1301 and Annotated_genome.CDS.537 and Annotated_genome.CDS.539 and Annotated_genome.CDS.2216 and Annotated_genome.CDS.538 and Annotated_genome.CDS.2119 and Annotated_genome.CDS.2118.
- H2O [cytosol] + ATP [cytosol] + Vitamin B12r [extracellular space] => ADP [cytosol] + Phosphate [cytosol] + H+ [cytosol] + Vitamin B12r [cytosol]. ATP phosphohydrolase (vitamin B12-importing) (EC 3.6.3.33), encoded by Annotated_genome.CDS.1722.
- H2O [cytosol] + ATP [cytosol] + Heme [extracellular space] => ADP [cytosol] + Phosphate [cytosol] + Heme [cytosol] + H+ [cytosol]. Heme transport via ABC system, encoded by (Annotated_genome.CDS.1988 and Annotated_genome.CDS.1987) or Annotated_genome.CDS.1989.
- H+ [extracellular space] + D-Alanine [extracellular space] <=> H+ [cytosol] + D-Alanine [cytosol]. D-alanine transport via proton symport (EC 2.A.3.1.-), encoded by Annotated_genome.CDS.4423.
- H2O [cytosol] + ATP [cytosol] + Maltose [extracellular space] => ADP [cytosol] + Phosphate [cytosol] + H+ [cytosol] + Maltose [cytosol]. Maltose-ABC transport (EC 3.6.3.19, 3.6.3.18), encoded by (Annotated_genome.CDS.56 and Annotated_genome.CDS.55 and Annotated_genome.CDS.54) or (Annotated_genome.CDS.2155 and Annotated_genome.CDS.857 and Annotated_genome.CDS.4167 and Annotated_genome.CDS.858 and Annotated_genome.CDS.3846 and Annotated_genome.CDS.4166 and Annotated_genome.CDS.2154).
- Arsenate [cytosol] => Arsenate [extracellular space]. Arsenate transporter, encoded by Annotated_genome.CDS.3613.
- Zn2+ [cytosol] + H+ [extracellular space] + K+ [extracellular space] <=> Zn2+ [extracellular space] + H+ [cytosol] + K+ [cytosol]. ZN2t4, encoded by Annotated_genome.CDS.2233 and Annotated_genome.CDS.1389 and Annotated_genome.CDS.1037.
- H2O [cytosol] + ATP [cytosol] + Sulfate [extracellular space] => ADP [cytosol] + Phosphate [cytosol] + Sulfate [cytosol] + H+ [cytosol]. sulfate-transporting ATPase (EC 3.6.3.25), encoded by Annotated_genome.CDS.3717 and Annotated_genome.CDS.3718 and Annotated_genome.CDS.3715 and Annotated_genome.CDS.3716.
- Sulfate [extracellular space] + H+ [extracellular space] <=> Sulfate [cytosol] + H+ [cytosol]. sulfate transport in via proton symport (EC 2.A.53.-.-), encoded by Annotated_genome.CDS.3484 and Annotated_genome.CDS.990.
- 5 H2O [cytosol] + H2S2O3 [cytosol] + 4 Cytochrome c3+ [cytosol] <=> 2 Sulfate [cytosol] + H+ [cytosol] + 10 H+ [extracellular space] + 4 Cytochrome c2+ [cytosol]. Thiosulfate oxidase, electron transfer to cytochrome c, encoded by (Annotated_genome.CDS.4402 and Annotated_genome.CDS.4401) or Annotated_genome.CDS.4406 or Annotated_genome.CDS.4405 or Annotated_genome.CDS.4407 or Annotated_genome.CDS.4404 or Annotated_genome.CDS.4403.
- 3 H+ [extracellular space] + Nitrate [cytosol] + Cytochrome c2+ [cytosol] => H2O [cytosol] + Nitrite [cytosol] + Cytochrome c3+ [cytosol]. Nitrate reductase cytochrome-c type (2 protons translocated), encoded by Annotated_genome.CDS.4007 and Annotated_genome.CDS.2308.
- Ubiquinol-8 [cytosol] + 2 Cytochrome c3+ [cytosol] => 2 H+ [extracellular space] + Ubiquinone-8 [cytosol] + 2 Cytochrome c2+ [cytosol]. cytochrome-c reductase (ubiquinol: 2 protons), encoded by Annotated_genome.CDS.1321 and Annotated_genome.CDS.1320.
- 0.5 O2 [cytosol] + 4 H+ [cytosol] + 3 Cytochrome c2+ [cytosol] <=> H2O [cytosol] + 2 H+ [extracellular space] + 3 Cytochrome c3+ [cytosol]. cytochrome-c oxidase (2 protons translocated), encoded by Annotated_genome.CDS.2702 and Annotated_genome.CDS.2698 and Annotated_genome.CDS.2697.
- H+ [extracellular space] + Myristic acid [extracellular space] <=> H+ [cytosol] + Myristic acid [cytosol]. Tetradecanoate transport via proton symport, encoded by Annotated_genome.CDS.3489.
- H2O [cytosol] + ATP [cytosol] + Phosphonate [extracellular space] => ADP [cytosol] + Phosphate [cytosol] + H+ [cytosol] + Phosphonate [cytosol]. phosphonate-transporting ATPase (EC 3.6.3.28, 7.3.2.2), encoded by Annotated_genome.CDS.2505.
- H2O [cytosol] + ATP [cytosol] + L-Cysteate [extracellular space] => ADP [cytosol] + Phosphate [cytosol] + H+ [cytosol] + L-Cysteate [cytosol]. cysteate transport via ABC system, encoded by Annotated_genome.CDS.4071 and Annotated_genome.CDS.633.
- H2O [cytosol] + ATP [cytosol] + MOPS [extracellular space] => ADP [cytosol] + Phosphate [cytosol] + H+ [cytosol] + MOPS [cytosol]. MOPS transport via ABC system, encoded by Annotated_genome.CDS.4071 and Annotated_genome.CDS.633.
- H2O [cytosol] + ATP [cytosol] + H2S2O3 [extracellular space] => ADP [cytosol] + Phosphate [cytosol] + H+ [cytosol] + H2S2O3 [cytosol]. thiosulfate transport via ABC system (EC 3.6.3.25), encoded by Annotated_genome.CDS.3718 and Annotated_genome.CDS.3715.
- H2O [cytosol] + ATP [cytosol] + L-Isoleucine [extracellular space] => ADP [cytosol] + Phosphate [cytosol] + H+ [cytosol] + L-Isoleucine [cytosol]. nonpolar-amino-acid-transporting ATPase (EC 3.6.3.22), encoded by Annotated_genome.CDS.1208 and Annotated_genome.CDS.4061 and Annotated_genome.CDS.3468 and Annotated_genome.CDS.4091 and Annotated_genome.CDS.1805 and Annotated_genome.CDS.4269 and Annotated_genome.CDS.4558 and Annotated_genome.CDS.4556 and Annotated_genome.CDS.3589 and Annotated_genome.CDS.1211 and Annotated_genome.CDS.2153 and Annotated_genome.CDS.436 and Annotated_genome.CDS.1210 and Annotated_genome.CDS.1802 and Annotated_genome.CDS.3679 and Annotated_genome.CDS.3591 and Annotated_genome.CDS.1209 and Annotated_genome.CDS.3317 and Annotated_genome.CDS.2149 and Annotated_genome.CDS.4089 and Annotated_genome.CDS.3467 and Annotated_genome.CDS.2280 and Annotated_genome.CDS.3316 and Annotated_genome.CDS.4555 and Annotated_genome.CDS.3592 and Annotated_genome.CDS.4271 and Annotated_genome.CDS.1803 and Annotated_genome.CDS.2151 and Annotated_genome.CDS.3590 and Annotated_genome.CDS.4063.
- H2O [cytosol] + ATP [cytosol] + BIOT [extracellular space] => ADP [cytosol] + Phosphate [cytosol] + H+ [cytosol] + BIOT [cytosol]. Biotin ABC transporter, encoded by Annotated_genome.CDS.163 and Annotated_genome.CDS.164 and Annotated_genome.CDS.162 and Annotated_genome.CDS.3143.
- H2O [cytosol] + ATP [cytosol] + Mn2+ [extracellular space] => ADP [cytosol] + Phosphate [cytosol] + Mn2+ [cytosol] + H+ [cytosol]. ABC-type manganese permease complex (EC 3.6.3.35), encoded by Annotated_genome.CDS.432 and Annotated_genome.CDS.434 and Annotated_genome.CDS.433 and Annotated_genome.CDS.431.
- H2O [cytosol] + ATP [cytosol] + Vitamin B12 [extracellular space] => ADP [cytosol] + Phosphate [cytosol] + H+ [cytosol] + Vitamin B12 [cytosol]. Vitamin ABC transport, encoded by Annotated_genome.CDS.1721 and Annotated_genome.CDS.1722.
- H2O [cytosol] + ATP [cytosol] + L-Valine [extracellular space] => ADP [cytosol] + Phosphate [cytosol] + H+ [cytosol] + L-Valine [cytosol]. nonpolar-amino-acid-transporting ATPase (EC 3.6.3.22), encoded by Annotated_genome.CDS.1208 and Annotated_genome.CDS.4061 and Annotated_genome.CDS.3468 and Annotated_genome.CDS.4091 and Annotated_genome.CDS.1805 and Annotated_genome.CDS.4269 and Annotated_genome.CDS.4558 and Annotated_genome.CDS.4556 and Annotated_genome.CDS.3589 and Annotated_genome.CDS.1211 and Annotated_genome.CDS.2153 and Annotated_genome.CDS.436 and Annotated_genome.CDS.1210 and Annotated_genome.CDS.1802 and Annotated_genome.CDS.3679 and Annotated_genome.CDS.3591 and Annotated_genome.CDS.1209 and Annotated_genome.CDS.3317 and Annotated_genome.CDS.2149 and Annotated_genome.CDS.4089 and Annotated_genome.CDS.3467 and Annotated_genome.CDS.2280 and Annotated_genome.CDS.3316 and Annotated_genome.CDS.4555 and Annotated_genome.CDS.3592 and Annotated_genome.CDS.4271 and Annotated_genome.CDS.1803 and Annotated_genome.CDS.2151 and Annotated_genome.CDS.3590 and Annotated_genome.CDS.4063.
- H+ [extracellular space] + ocdca [extracellular space] <=> H+ [cytosol] + ocdca [cytosol]. Octadecanoate transport via proton symport, encoded by Annotated_genome.CDS.3489.
- L-Lysine [cytosol] + H+ [extracellular space] => L-Lysine [extracellular space] + H+ [cytosol]. L-lysine transport out via proton antiport reversible, encoded by Annotated_genome.CDS.979.
- H+ [extracellular space] + L-Inositol [extracellular space] <=> H+ [cytosol] + L-Inositol [cytosol]. Myo-inositol transporter 1, encoded by Annotated_genome.CDS.2179.
- H2O [cytosol] + ATP [cytosol] + Ciliatine [extracellular space] => ADP [cytosol] + Phosphate [cytosol] + H+ [cytosol] + Ciliatine [cytosol]. 2-Aminoethylphosphonate transport via ABC system, encoded by Annotated_genome.CDS.2215 and Annotated_genome.CDS.2217.
- Cl- [extracellular space] => Cl- [cytosol]. chloride (Cl-1) transport via diffusion (extracellular to periplasm), encoded by Annotated_genome.CDS.3105.
- H+ [extracellular space] + Tetrathionate [extracellular space] <=> H+ [cytosol] + Tetrathionate [cytosol]. Tetrathionate transport in via proton symport, no gene assigned.
- N2 [extracellular space] => N2 [cytosol]. Nitrogen exchange, diffusion, no gene assigned.
- Methane [extracellular space] <=> Methane [cytosol]. Methane Transport, no gene assigned.
- Formate [extracellular space] + H+ [extracellular space] <=> Formate [cytosol] + H+ [cytosol]. formate transport in via proton symport, no gene assigned.
- H2O [cytosol] + ATP [cytosol] + fe3 [extracellular space] => ADP [cytosol] + Phosphate [cytosol] + H+ [cytosol] + fe3 [cytosol]. ATP phosphohydrolase (ferric-ion-transporting) (EC 3.6.3.30), no gene assigned.
- H+ [extracellular space] + D-Lactate [extracellular space] <=> H+ [cytosol] + D-Lactate [cytosol]. D-lactate transport via proton symport (periplasm), no gene assigned.
- H2S [cytosol] <=> H2S [extracellular space]. h2s transport (periplasm), no gene assigned.
- H+ [cytosol] + Adenosine [cytosol] => H+ [extracellular space] + Adenosine [extracellular space]. ADNt2r, no gene assigned.
- Pyridoxal [extracellular space] => Pyridoxal [cytosol]. Pyridoxal transport, no gene assigned.
- H+ [extracellular space] + Folate [extracellular space] => H+ [cytosol] + Folate [cytosol]. folate transport via proton simport, no gene assigned.
- 0.5 O2 [cytosol] + 4 H+ [cytosol] + cytochrome-bd-red [cytosol] => H2O [cytosol] + 2 H+ [extracellular space] + cytochrome-bd-ox [cytosol]. cytochrome-bd oxidase (2 protons translocated), encoded by Annotated_genome.CDS.3737 and Annotated_genome.CDS.3736.
- Ubiquinol-8 [cytosol] + cytochrome-bd-ox [cytosol] => 2 H+ [extracellular space] + Ubiquinone-8 [cytosol] + cytochrome-bd-red [cytosol]. cytochrome-bd reductase (ubiquinol: 2 protons), encoded by Annotated_genome.CDS.3737 and Annotated_genome.CDS.3736.
- Menaquinol 8 [cytosol] + cytochrome-bd-ox [cytosol] => 2 H+ [extracellular space] + Menaquinone 8 [cytosol] + cytochrome-bd-red [cytosol]. cytochrome-bd reductase (menaquinol: 2 protons), encoded by Annotated_genome.CDS.3737 and Annotated_genome.CDS.3736.
- 0.5 O2 [cytosol] + 4 H+ [cytosol] + cytochrome-cbb-red [cytosol] => H2O [cytosol] + 2 H+ [extracellular space] + cytochrome-cbb-ox [cytosol]. cytochrome oxidase cbb3 (Ubiquinol-8: 2 protons), encoded by Annotated_genome.CDS.4347 and Annotated_genome.CDS.4348 and Annotated_genome.CDS.4349 and Annotated_genome.CDS.4343 and Annotated_genome.CDS.4344 and Annotated_genome.CDS.4342 and Annotated_genome.CDS.4345 and Annotated_genome.CDS.4350.
- Ubiquinol-8 [cytosol] + cytochrome-cbb-ox [cytosol] => 2 H+ [extracellular space] + Ubiquinone-8 [cytosol] + cytochrome-cbb-red [cytosol]. cytochrome oxidase cbb3 (Ubiquinol-8: 2 protons), encoded by Annotated_genome.CDS.4347 and Annotated_genome.CDS.4348 and Annotated_genome.CDS.4349 and Annotated_genome.CDS.4343 and Annotated_genome.CDS.4344 and Annotated_genome.CDS.4342 and Annotated_genome.CDS.4345 and Annotated_genome.CDS.4350.

Genes: Annotated_genome.CDS.1660, Annotated_genome.CDS.4119, Annotated_genome.CDS.3666, Annotated_genome.CDS.4126, Annotated_genome.CDS.957, Annotated_genome.CDS.2083, Annotated_genome.CDS.172, Annotated_genome.CDS.2098, Annotated_genome.CDS.1348, Annotated_genome.CDS.3292, Annotated_genome.CDS.3512, Annotated_genome.CDS.3511, Annotated_genome.CDS.3514, Annotated_genome.CDS.3513, Annotated_genome.CDS.3515, Annotated_genome.CDS.4343, Annotated_genome.CDS.2268, Annotated_genome.CDS.1208, Annotated_genome.CDS.4061, Annotated_genome.CDS.3468, Annotated_genome.CDS.4091, Annotated_genome.CDS.1805, Annotated_genome.CDS.4269, Annotated_genome.CDS.4060, Annotated_genome.CDS.4558, Annotated_genome.CDS.3602, Annotated_genome.CDS.2284, Annotated_genome.CDS.2801, Annotated_genome.CDS.4088, Annotated_genome.CDS.4556, Annotated_genome.CDS.4272, Annotated_genome.CDS.446, Annotated_genome.CDS.3589, Annotated_genome.CDS.1211, Annotated_genome.CDS.3678, Annotated_genome.CDS.4087, Annotated_genome.CDS.2153, Annotated_genome.CDS.3318, Annotated_genome.CDS.3319, Annotated_genome.CDS.436, Annotated_genome.CDS.1210, Annotated_genome.CDS.2518, Annotated_genome.CDS.2285, Annotated_genome.CDS.1804, Annotated_genome.CDS.1802, Annotated_genome.CDS.2519, Annotated_genome.CDS.3688, Annotated_genome.CDS.3679, Annotated_genome.CDS.3591, Annotated_genome.CDS.1209, Annotated_genome.CDS.1592, Annotated_genome.CDS.2150, Annotated_genome.CDS.3603, Annotated_genome.CDS.2278, Annotated_genome.CDS.3317, Annotated_genome.CDS.2149, Annotated_genome.CDS.4089, Annotated_genome.CDS.3467, Annotated_genome.CDS.435, Annotated_genome.CDS.2280, Annotated_genome.CDS.3316, Annotated_genome.CDS.1591, Annotated_genome.CDS.2279, Annotated_genome.CDS.4555, Annotated_genome.CDS.3592, Annotated_genome.CDS.441, Annotated_genome.CDS.4271, Annotated_genome.CDS.1803, Annotated_genome.CDS.2151, Annotated_genome.CDS.3689, Annotated_genome.CDS.3590, Annotated_genome.CDS.4063, Annotated_genome.CDS.3340, Annotated_genome.CDS.2641, Annotated_genome.CDS.3573, Annotated_genome.CDS.2173, Annotated_genome.CDS.2171, Annotated_genome.CDS.3572, Annotated_genome.CDS.3574, Annotated_genome.CDS.2174, Annotated_genome.CDS.2172, Annotated_genome.CDS.4071, Annotated_genome.CDS.633, Annotated_genome.CDS.1064, Annotated_genome.CDS.1061, Annotated_genome.CDS.1062, Annotated_genome.CDS.1063, Annotated_genome.CDS.3377, Annotated_genome.CDS.2545, Annotated_genome.CDS.3489, Annotated_genome.CDS.1505, Annotated_genome.CDS.2117, Annotated_genome.CDS.1504, Annotated_genome.CDS.1506, Annotated_genome.CDS.540, Annotated_genome.CDS.1301, Annotated_genome.CDS.537, Annotated_genome.CDS.539, Annotated_genome.CDS.2216, Annotated_genome.CDS.538, Annotated_genome.CDS.2119, Annotated_genome.CDS.2118, Annotated_genome.CDS.1722, Annotated_genome.CDS.1988, Annotated_genome.CDS.1987, Annotated_genome.CDS.1989, Annotated_genome.CDS.4423, Annotated_genome.CDS.56, Annotated_genome.CDS.55, Annotated_genome.CDS.54, Annotated_genome.CDS.2155, Annotated_genome.CDS.857, Annotated_genome.CDS.4167, Annotated_genome.CDS.858, Annotated_genome.CDS.3846, Annotated_genome.CDS.4166, Annotated_genome.CDS.2154, Annotated_genome.CDS.3613, Annotated_genome.CDS.2233, Annotated_genome.CDS.1389, Annotated_genome.CDS.1037, Annotated_genome.CDS.3717, Annotated_genome.CDS.3718, Annotated_genome.CDS.3715, Annotated_genome.CDS.3716, Annotated_genome.CDS.2505, Annotated_genome.CDS.3484, Annotated_genome.CDS.990, Annotated_genome.CDS.163, Annotated_genome.CDS.164, Annotated_genome.CDS.162, Annotated_genome.CDS.3143, Annotated_genome.CDS.432, Annotated_genome.CDS.434, Annotated_genome.CDS.433, Annotated_genome.CDS.431, Annotated_genome.CDS.1721, Annotated_genome.CDS.979, Annotated_genome.CDS.2179, Annotated_genome.CDS.4402, Annotated_genome.CDS.4401, Annotated_genome.CDS.4406, Annotated_genome.CDS.4405, Annotated_genome.CDS.4407, Annotated_genome.CDS.4404, Annotated_genome.CDS.4403, Annotated_genome.CDS.4007, Annotated_genome.CDS.2308, Annotated_genome.CDS.3737, Annotated_genome.CDS.3736, Annotated_genome.CDS.4347, Annotated_genome.CDS.4348, Annotated_genome.CDS.4349, Annotated_genome.CDS.4344, Annotated_genome.CDS.4342, Annotated_genome.CDS.4345, Annotated_genome.CDS.4350, Annotated_genome.CDS.2215, Annotated_genome.CDS.2217, Annotated_genome.CDS.1321, Annotated_genome.CDS.1320, Annotated_genome.CDS.2702, Annotated_genome.CDS.2698, Annotated_genome.CDS.2697, Annotated_genome.CDS.3105

Subsystem: Transport